# Cardiolipin Biosynthesis CL(10:0/12:0/a-15:0/a-17:0) (SMP0176714, PW178406)

Organism: Homo sapiens
Category: Metabolic

## Description
Cardiolipin (CL) is an important component of the inner mitochondrial membrane where it constitutes about 20% of the total lipid composition. It is essential for the optimal function of numerous enzymes that are involved in mitochondrial energy metabolism (Wikipedia). Cardiolipin biosynthesis occurs mainly in the mitochondria, but there also exists an alternative synthesis route for CDP-diacylglycerol that takes place in the endoplasmic reticulum. This second route may supplement this pathway. All membrane-localized enzymes are coloured dark green in the image. First, dihydroxyacetone phosphate (or glycerone phosphate) from glycolysis is used by the cytosolic enzyme glycerol-3-phosphate dehydrogenase [NAD(+)] to synthesize sn-glycerol 3-phosphate. Second, the mitochondrial outer membrane enzyme glycerol-3-phosphate acyltransferase esterifies an acyl-group to the sn-1 position of sn-glycerol 3-phosphate to form 1-acyl-sn-glycerol 3-phosphate (lysophosphatidic acid or LPA). Third, the enzyme 1-acyl-sn-glycerol-3-phosphate acyltransferase converts LPA into phosphatidic acid (PA or 1,2-diacyl-sn-glycerol 3-phosphate) by esterifying an acyl-group to the sn-2 position of the glycerol backbone. PA is then transferred to the inner mitochondrial membrane to continue cardiolipin synthesis. Fourth, magnesium-dependent phosphatidate cytidylyltransferase catalyzes the conversion of PA into CDP-diacylglycerol. Fifth, CDP-diacylglycerol--glycerol-3-phosphate 3-phosphatidyltransferase synthesizes phosphatidylglycerophosphate (PGP). Sixth, phosphatidylglycerophosphatase and protein-tyrosine phosphatase dephosphorylates PGP to form phosphatidylglycerol (PG). Last, cardiolipin synthase catalyzes the synthesis of cardiolipin by transferring a phosphatidyl group from a second CDP-diacylglycerol to PG. It requires a divalent metal cation cofactor.

## Reactions among these elements
1. Dihydroxyacetone phosphate + NADH => Glycerol 3-phosphate + NAD; enzyme: Glycerol-3-phosphate dehydrogenase [NAD(+)], cytoplasmic (GPD1)
2. Decanoyl-CoA + Glycerol 3-phosphate => Coenzyme A + LysoPA(10:0/0:0); enzyme: Glycerol-3-phosphate acyltransferase (GPAM), glycerol-3-phosphate acyltransferase
3. LysoPA(10:0/0:0) + Lauroyl-CoA => Coenzyme A + PA(10:0/12:0); enzyme: 1-Acyl-sn-glycerol-3-phosphate acyltransferase epsilon

## Proteins
Glycerol-3-phosphate dehydrogenase [NAD(+)], cytoplasmic (GPD1, P21695); 1-Acyl-sn-glycerol-3-phosphate acyltransferase epsilon (AGPAT5, Q9NUQ2); Phosphatidate cytidylyltransferase 2 (CDS2, O95674); CDP-diacylglycerol--glycerol-3-phosphate 3-phosphatidyltransferase, mitochondrial (PGS1, Q32NB8); Phosphatidylglycerophosphatase and protein-tyrosine phosphatase 1 (PTPMT1, Q8WUK0); Cardiolipin synthase (CRLS1, Q9UJA2); Glycerol-3-phosphate acyltransferase

## Genes in the diagram
GPAM

## Metabolites
CDP-DG(10:0/12:0); CDP-DG(a-15:0/a-17:0); Coenzyme A; Cytidine monophosphate; Cytidine triphosphate; Decanoyl-CoA; Dihydroxyacetone phosphate; Glycerol 3-phosphate; Hydrogen Ion; Lauroyl-CoA; LysoPA(10:0/0:0); NAD; NADH; PA(10:0/12:0); PG(16:0/16:0); PGP(10:0/12:0); Phosphate; Pyrophosphate; Water

## References
PMID 16678169, PMID 21173190, PMID 22409430, PMID 16460752, PMID 24549054, PMID 7772607, PMID 14702039, PMID 17974005